R_intestinalis_L182 (cumbof/muODE): L-lysine degradation V
Organism: an organism or community that the file does not name
6 reactions and 6 genes.

1. glutamine racemase, EC 5.1.1.10, 5.1.1.1
   L-Glutamine <-> D-Glutamine  (cytosol)
   Genes: LR027880_1_1466 or LR027880_1_1725 or LR027880_1_1945 or LR027880_1_2646

2. serine racemase, EC 5.1.1.10, 5.1.1.1
   L-Serine <-> D-Serine  (cytosol)
   Genes: LR027880_1_1466 or LR027880_1_1725 or LR027880_1_1945 or LR027880_1_2646

3. ornithine racemase, EC 5.1.1.10, 5.1.1.1
   Ornithine <-> D-Ornithine  (cytosol)
   Genes: LR027880_1_1466 or LR027880_1_1725 or LR027880_1_1945 or LR027880_1_2646

4. 2-Amino-3-mercaptopropionic acid racemase, EC 5.1.1.10, 5.1.1.1
   L-Cysteine <-> D-Cysteine  (cytosol)
   Genes: LR027880_1_1466 or LR027880_1_1725 or LR027880_1_1945 or LR027880_1_2646

5. L-2-Aminoadipate:2-oxoglutarate aminotransferase, EC 2.6.1.39
   2-Oxoglutarate + L-2-Aminoadipate <-> L-Glutamate + 2-Oxoadipate  (cytosol)
   Genes: LR027880_1_3158 or LR027880_1_3347

6. amino-acid racemase, EC 5.1.1.10, 5.1.1.1
   L-Amino acid <-> D-Amino acid  (cytosol)
   Genes: LR027880_1_1466 or LR027880_1_1725 or LR027880_1_1945 or LR027880_1_2646

Genes: LR027880_1_1466, LR027880_1_1725, LR027880_1_1945, LR027880_1_2646, LR027880_1_3158, LR027880_1_3347